Sphingolipid metabolism in Gardnerella vaginalis
Subsystem of 2702.171 (emmamglass/bacterialvaginosis_interactions), a genome-scale metabolic model of Gardnerella vaginalis. It holds 4 reactions and 1 gene.
The model file names no subsystems; reactions are grouped by the subsystem or pathway that their identifiers have in BiGG, VMH, KEGG or MetaCyc, so a group may be only a fragment of its pathway.
The model names genes by KEGG entries, such as vir:X953_15095. These are probably homologs, not this organism's own genes.

reaction | equation | compartment | EC | gene rule | PMID
rxn06798_c: Sulfatide sulfohydrolase | Sulfatide + H2O <=> Cerebroside + Sulfate + H+ | cytosol | 3.1.6.1, 3.1.6.8 | vir:X953_15095 | -
rxn00948_c: Palmitoyl-CoA:L-serine C-palmitoyltransferase (decarboxylating) | L-Serine + H+ + Palmitoyl-CoA <=> 3-Dehydrosphinganine + CoA + CO2 | cytosol | 2.3.1.50 | - | -
rxn02134_c: Sphinganine:NADP+ 3-oxidoreductase | Sphinganine + NADP <=> NADPH + H+ + 3-Dehydrosphinganine | cytosol | 1.1.1.102 | - | -
rxn02133_c: ATP:sphinganine 1-phosphotransferase | Sphinganine + ATP <=> ADP + H+ + Sphinganine 1-phosphate | cytosol | 2.7.1.91 | - | -